AGORA2 Streptococcus agalactiae GB00219: Beta-alanine metabolism
Organism: Streptococcus agalactiae GB00219
7 reactions and 11 genes.

reaction | equation | compartment | EC | gene rule | PMID
ABUTD: Aminobutyraldehyde Dehydrogenase | 4-Aminobutanal + H2O + NAD+ => 4-Aminobutanoate + 2 H+ + NADH | cytosol | 1.2.1.-, 1.2.1.19, 1.2.1.3 | WP_000323650.1 or (SAG0317_RS20355 or WP_000542450.1) | -
ABUTR: 4-Aminobutyraldehyde:nad[c]+ oxidoreductase | 4-Aminobutanal + H2O + NADP+ <=> 4-Aminobutanoate + 2 H+ + NADPH | cytosol | 1.2.1.3 | WP_000323650.1 | -
BACOAAL: beta-Alanyl-CoA cmmonia-lyase | beta-Alanyl-CoA <=> H+ + Ammonium + acryloyl-CoA(4-) | cytosol | - | SAG0317_RS12230 or WP_000164574.1 | -
BAMHH: beta-Alanyl-N(pai)-methyl-L-histidine hydrolase | Anserine + H2O <=> 3-Methylhistidine + beta-alanine | cytosol | - | SAG0317_RS14800 | -
CEBALAOR: N-(D-1-carboxyethyl)-beta-alanine:NAD+ oxidoreductase(beta-alanine-forming) | beta-Alanopine + H2O + NAD+ <=> beta-alanine + H+ + NADH + Pyruvate | cytosol | - | WP_000358401.1 or QOR44_RS06445 or SAG0317_RS19190 | -
NABALAAH: N-Acetyl-beta-alanine amidohydrolase | H2O + N-Acetyl-beta-alanine <=> Acetate + beta-alanine | cytosol | - | nagA or SAG0317_RS18715 | -
BAMPPALDOX: Beta-Aminopropion Aldehyde:NAD+ Oxidoreductase | beta-Aminopropion aldehyde + H2O + NAD+ => beta-alanine + 2 H+ + NADH | cytosol | - | WP_000323650.1 | -

Genes: WP_000323650.1, SAG0317_RS20355, WP_000542450.1, SAG0317_RS12230, WP_000164574.1, SAG0317_RS14800, WP_000358401.1, QOR44_RS06445, SAG0317_RS19190, nagA, SAG0317_RS18715